# Naphthalene degradation - Acetobacter pasteurianus IFO 3283-26
KEGG pathway apx00626
Organism: Acetobacter pasteurianus IFO 3283-26 (Prokaryotes > Bacteria > Alphaproteobacteria > Acetobacter)
Genes are placed on KEGG's reference pathway by orthology. The organism may not use every step.
Only part of this genome's gene assignments is listed here.
Class: Metabolism > Xenobiotics biodegradation and metabolism

[Reactions]
- 1-Hydroxymethylnaphthalene => 1-Naphthaldehyde. 1-Hydroxymethylnaphthalene + NAD+ <=> 1-Naphthaldehyde + NADH + H+ (R06917, EC 1.1.1.1). Catalysed by S-(hydroxymethyl)glutathione dehydrogenase / alcohol dehydrogenase: APA26_12700; alcohol dehydrogenase, propanol-preferring: APA26_00250, APA26_08590.
- (2-Naphthyl)methanol => 2-Naphthaldehyde. (2-Naphthyl)methanol + NAD+ <=> 2-Naphthaldehyde + NADH + H+ (R06927, EC 1.1.1.1). Catalysed by S-(hydroxymethyl)glutathione dehydrogenase / alcohol dehydrogenase: APA26_12700; alcohol dehydrogenase, propanol-preferring: APA26_00250, APA26_08590.
